AGORA2 Streptococcus sanguinis SK1056: Peptide metabolism
Organism: Streptococcus sanguinis SK1056
19 reactions and 4 genes.

- alpha-Amino acid ester + Water ⇌ alpha-Amino acid + proton + alcohol in the cytosol. alpha-Amino-acid-ester aminoacylhydrolase, encoded by WP_002923226.1.
- L-alanyl-L-aspartate + Water ⇌ L-alanine + L-aspartate in the cytosol. Hydrolysis of L-alanyl-L-aspartate (EC 3.4.11.23), encoded by (HMPREF9393_RS01575 or DQM63_RS07230 [WP_002900015.1]) or HMPREF9393_RS10995.
- L-alanyl-L-glutamine + Water ⇌ L-alanine + L-glutamine in the cytosol. Hydrolysis of L-alanyl-L-glutamine (EC 3.4.11.23), encoded by (DQM63_RS07230 [WP_002900015.1] or HMPREF9393_RS01575) or HMPREF9393_RS10995.
- L-alanyl-L-glutamate + Water ⇌ L-alanine + L-glutamate in the cytosol. Hydrolysis of L-alanyl-L-glutamate (EC 3.4.11.23), encoded by (DQM63_RS07230 [WP_002900015.1] or HMPREF9393_RS01575) or HMPREF9393_RS10995.
- L-alanylglycine + Water ⇌ L-alanine + Glycine in the cytosol. Hydrolysis of L-alanylglycine (EC 3.4.11.23), encoded by (HMPREF9393_RS01575 or DQM63_RS07230 [WP_002900015.1]) or HMPREF9393_RS10995.
- L-alanyl-L-histidine + Water ⇌ L-alanine + L-histidine in the cytosol. Hydrolysis of L-alanyl-L-histidine (EC 3.4.11.23), encoded by (HMPREF9393_RS01575 or DQM63_RS07230 [WP_002900015.1]) or HMPREF9393_RS10995.
- L-alanyl-L-leucine + Water ⇌ L-alanine + L-leucine in the cytosol. Hydrolysis of L-alanyl-L-leucine (EC 3.4.11.23), encoded by (DQM63_RS07230 [WP_002900015.1] or HMPREF9393_RS01575) or HMPREF9393_RS10995.
- L-alanyl-L-threonine + Water ⇌ L-alanine + L-threonine in the cytosol. Hydrolysis of L-alanyl-L-threonine (EC 3.4.11.23), encoded by (HMPREF9393_RS01575 or DQM63_RS07230 [WP_002900015.1]) or HMPREF9393_RS10995.
- Water + L-methionyl-L-alanine ⇌ L-alanine + L-methionine in the cytosol. Hydrolysis of L-methionyl-L-alanine (EC 3.4.11.23), encoded by (DQM63_RS07230 [WP_002900015.1] or HMPREF9393_RS01575) or HMPREF9393_RS10995.
- Glycyl-L-methionine + Water ⇌ Glycine + L-methionine in the cytosol. Hydrolysis of Glycyl-L-methionine (EC 3.4.11.23), encoded by (HMPREF9393_RS01575 or DQM63_RS07230 [WP_002900015.1]) or HMPREF9393_RS10995.
- Glycyl-L-asparagine + Water ⇌ L-asparagine + Glycine in the cytosol. Hydrolysis of Glycyl-L-asparagine (EC 3.4.11.23), encoded by (HMPREF9393_RS01575 or DQM63_RS07230 [WP_002900015.1]) or HMPREF9393_RS10995.
- Glycyl-L-aspartate + Water ⇌ L-aspartate + Glycine in the cytosol. Hydrolysis of Glycyl-L-aspartate (EC 3.4.11.23), encoded by (HMPREF9393_RS01575 or DQM63_RS07230 [WP_002900015.1]) or HMPREF9393_RS10995.
- Glycyl-L-glutamine + Water ⇌ L-glutamine + Glycine in the cytosol. Hydrolysis of Glycyl-L-glutamine (EC 3.4.11.23), encoded by (DQM63_RS07230 [WP_002900015.1] or HMPREF9393_RS01575) or HMPREF9393_RS10995.
- Glycyl-L-glutamate + Water ⇌ L-glutamate + Glycine in the cytosol. Hydrolysis of Glycyl-L-glutamate (EC 3.4.11.23), encoded by (DQM63_RS07230 [WP_002900015.1] or HMPREF9393_RS01575) or HMPREF9393_RS10995.
- Glycylleucine + Water ⇌ Glycine + L-leucine in the cytosol. Hydrolysis of Glycylleucine (EC 3.4.11.2), encoded by (HMPREF9393_RS01575 or DQM63_RS07230 [WP_002900015.1]) or HMPREF9393_RS10995.
- Glycylphenylalanine + Water ⇌ Glycine + L-phenylalanine in the cytosol. Hydrolysis of Glycylphenylalanine (EC 3.4.11.2), encoded by (DQM63_RS07230 [WP_002900015.1] or HMPREF9393_RS01575) or HMPREF9393_RS10995.
- Glycylproline + Water ⇌ Glycine + L-proline in the cytosol. Hydrolysis of Prolylglycine (EC 3.4.13.18), encoded by (DQM63_RS07230 [WP_002900015.1] or HMPREF9393_RS01575) or HMPREF9393_RS10995.
- Glycyl-L-tyrosine + Water ⇌ Glycine + L-tyrosine in the cytosol. Hydrolysis of Glycyl-L-tyrosine (EC 3.4.11.23), encoded by (HMPREF9393_RS01575 or DQM63_RS07230 [WP_002900015.1]) or HMPREF9393_RS10995.
- Gly-Cys + Water → L-cysteine + Glycine in the cytosol. Gly-Cys aminopeptidase, encoded by (DQM63_RS07230 [WP_002900015.1] or HMPREF9393_RS01575) or HMPREF9393_RS10995.

Genes: WP_002923226.1, HMPREF9393_RS01575, DQM63_RS07230, HMPREF9393_RS10995